Tryptophan metabolism in Staphylococcus aureus M1407
Subsystem of AGORA2 Staphylococcus aureus M1407, a genome-scale metabolic model of Staphylococcus aureus M1407, version 2.01. It holds 9 reactions and 14 genes.

1. Acetyl Coenzyme A C-Acetyltransferase, EC 2.3.1.9
   2 Acetyl-CoA ⇌ Acetoacetyl-CoA + CoA  (cytosol)
   Genes: (I895_RS10115 or I895_RS08475 or I895_RS09075) or (I895_RS09075 or I895_RS10115)

2. anthranilate synthase, EC 4.1.3.27
   chorismate + L-glutamine → anthranilate + L-glutamate + H+ + Pyruvate  (cytosol)
   Genes: 1303786.3.1941_1.peg or 1303786.3.1942_2.peg

3. anthranilate phosphoribosyltransferase, EC 2.4.2.18
   anthranilate + 5-Phospho-alpha-D-ribose 1-diphosphate → Diphosphate + N-(5-Phospho-D-ribosyl)anthranilate  (cytosol)
   Genes: 1303786.3.1943_5.peg

4. phosphoribosylanthranilate isomerase, EC 5.3.1.24
   N-(5-Phospho-D-ribosyl)anthranilate ⇌ 1-(2-Carboxyphenylamino)-1-deoxy-D-ribulose 5-phosphate  (cytosol)
   Genes: 1303786.3.1945_6.peg

5. indole-3-glycerol-phosphate synthase, EC 4.1.1.48
   1-(2-Carboxyphenylamino)-1-deoxy-D-ribulose 5-phosphate + H+ → C-(3-Indolyl)-glycerol 3-phosphate + CO2 + H2O  (cytosol)
   Genes: 1303786.3.1944_9.peg

6. tryptophan synthase (indoleglycerol phosphate), EC 4.2.1.20
   C-(3-Indolyl)-glycerol 3-phosphate + L-serine → Glyceraldehyde 3-phosphate + H2O + L-tryptophan  (cytosol)
   Genes: 1303786.3.1946_11.peg or 1303786.3.1947_10.peg

7. (1S,2R)-1-C-(indol-3-yl)glycerol 3-phosphate, EC 4.2.1.20
   C-(3-Indolyl)-glycerol 3-phosphate ⇌ Glyceraldehyde 3-phosphate + Indole  (cytosol)
   Genes: I895_RS13700 and I895_RS13695

8. tryptophan synthase (indole), EC 4.2.1.122, 4.2.1.20
   Indole + L-serine → H2O + L-tryptophan  (cytosol)
   Genes: I895_RS13700 and I895_RS13695

9. anthranilate synthase 2, EC 4.1.3.27
   chorismate + Ammonium → anthranilate + H2O + H+ + Pyruvate  (cytosol)
   Genes: I895_RS13675 and I895_RS13670

Genes: I895_RS10115, I895_RS08475, I895_RS09075, 1303786.3.1943_5.peg, 1303786.3.1941_1.peg, 1303786.3.1942_2.peg, I895_RS13675, I895_RS13670, 1303786.3.1944_9.peg, 1303786.3.1945_6.peg, 1303786.3.1946_11.peg, 1303786.3.1947_10.peg, I895_RS13700, I895_RS13695